One subsystem of AGORA2 Streptococcus agalactiae GB00654, a genome-scale metabolic model of Streptococcus agalactiae GB00654, version 2.01: 18 reactions and 29 genes.

reaction | equation | compartment | EC | gene rule | PMID
Hexosaminidase | N,N-diacetylchitobiose + H2O <=> 2 N-acetyl-D-glucosamine | cytosol | 3.2.1.52 | SAG0337_RS111230 or SAG0337_RS115265 | -
N-Acetylglucosamine Kinase | N-acetyl-D-glucosamine + ATP => N-acetyl-D-glucosamine 6-phosphate(2-) + ADP + H+ | cytosol | 2.7.1.59 | - | -
Phosphoacetylglucosamine Mutase | N-acetyl-D-glucosamine 6-phosphate(2-) <=> N-Acetyl-D-glucosamine 1-phosphate | cytosol | 5.4.2.3 | SAG0337_RS119900 or WP_000077137.1 or SAG0337_RS114480 or WP_000385647.1 or SAG0337_RS120335 or WP_000077170.1 | -
UDP-N-Acetylglucosamine Diphosphorylase | N-Acetyl-D-glucosamine 1-phosphate + H+ + UTP => Diphosphate + UDP-N-acetyl-alpha-D-glucosamine(2-) | cytosol | 2.7.7.23 | 1154928.3.557_5_4.peg | -
UDP-N-acetylglucosamine 2-epimerase | UDP-N-acetyl-alpha-D-glucosamine(2-) <=> UDP-N-acetyl-D-mannosamine | cytosol | 5.1.3.14 | SAG0337_RS115935 or WP_000717640.1 | -
beta-1,4-N-acetylmannosaminyltransferase | UDP-N-acetyl-D-mannosamine + Undecaprenyl diphospho N-acetyl-glucosamine <=> N-Acetyl-beta-D-mannosaminyl-1,4-N-acetyl-D- glucosaminyldiphosphoundecaprenol + H+ + UDP | cytosol | 2.4.1.187 | - | -
UDP-N-acetyl-D-glucosamine 2-epimerase (Hydrolysis) | H2O + UDP-N-acetyl-alpha-D-glucosamine(2-) <=> N-acetyl-D-mannosamine + H+ + UDP | cytosol | 3.2.1.183, 5.1.3.14, 5.1.3.7 | SAG0337_RS115935 or WP_000717640.1 | -
N-acetylneuraminate synthase | N-acetyl-D-mannosamine + H2O + Phosphoenolpyruvate => N-acetylneuraminate + phosphate | cytosol | 2.5.1.56, 4.1.3.19 | WP_000262516.1 or SAG0337_RS115930 | -
N-Acetylneuraminate lyase | N-acetylneuraminate => N-acetyl-D-mannosamine + Pyruvate | cytosol | 4.1.3.3 | (SAG0337_RS118630 or WP_000654095.1) or (WP_000654095.1 or SAG0337_RS118630) | -
N-Acetyl-D-Mannosamine Kinase | N-acetyl-D-mannosamine + ATP => N-acetyl-D-mannosamine 6-phosphate(2-) + ADP + H+ | cytosol | 2.7.1.60 | SAG0337_RS118625 | -
N-acetylmannosamine 6-phosphate epimerase | N-acetyl-D-mannosamine 6-phosphate(2-) <=> N-acetyl-D-glucosamine 6-phosphate(2-) | cytosol | 5.1.3.9 | SAG0337_RS118660 or WP_001120331.1 | -
N-Acetylglucosamine-6-Phosphate Deacetylase | N-acetyl-D-glucosamine 6-phosphate(2-) + H2O => Acetate + D-Glucosamine 6-phosphate | cytosol | 3.5.1.25 | WP_000170466.1 or SAG0337_RS119340 | -
Glucosamine-6-Phosphate Deaminase | D-Glucosamine 6-phosphate + H2O => D-Fructose 6-phosphate + Ammonium | cytosol | 3.5.99.6 | WP_001263964.1 or SAG0337_RS111695 | -
Glutamine-Fructose-6-Phosphate Transaminase | D-Fructose 6-phosphate + L-glutamine => D-Glucosamine 6-phosphate + L-glutamate | cytosol | 2.6.1.16 | 1154928.3.821.peg | -
CMP Sialic Acid Synthase | N-acetylneuraminate + CTP => CMP-N-acetyl-beta-neuraminate(2-) + Diphosphate | cytosol | 2.7.7.43 | SAG0337_RS115945 | -
UDP-N-Acetylglucosamine 4-Epimerase | UDP-N-acetyl-alpha-D-glucosamine(2-) <=> UDP-N-acetyl-D-galactosamine(2-) | cytosol | 5.1.3.7 | SAG0337_RS113875 | -
UDP-N-acetylglucosamine 1-carboxyvinyltransferase (EC 2.5.1.7) | Phosphoenolpyruvate + UDP-N-acetyl-alpha-D-glucosamine(2-) <=> phosphate + UDP-N-acetyl-3-O-(1-carboxyvinyl)-D-glucosamine | cytosol | 2.5.1.7 | SAG0337_RS112005 or WP_001226243.1 or WP_000357880.1 or SAG0337_RS111900 | -
UDPglucosamine 4-epimerase | UDP-glucosamine <=> UDP-galactosamine | cytosol | - | SAG0337_RS113875 | -

Genes: SAG0337_RS119900, WP_000077137.1, SAG0337_RS114480, WP_000385647.1, SAG0337_RS120335, WP_000077170.1, WP_000262516.1, SAG0337_RS115930, SAG0337_RS118630, WP_000654095.1, WP_000170466.1, SAG0337_RS119340, SAG0337_RS111230, SAG0337_RS115265, SAG0337_RS118660, WP_001120331.1, SAG0337_RS118625, SAG0337_RS115945, SAG0337_RS113875, WP_001263964.1, SAG0337_RS111695, 1154928.3.821.peg, SAG0337_RS115935, WP_000717640.1, SAG0337_RS112005, WP_001226243.1, WP_000357880.1, SAG0337_RS111900, 1154928.3.557_5_4.peg

Subsystem: Aminosugar metabolism